One subsystem of Veillonella dispar ATCC 17748 (cgj-tang/MAMBO_MCMC_run), a genome-scale metabolic model of Veillonella dispar ATCC 17748: 8 reactions and 12 genes.
The model file names no subsystems; reactions are grouped by the subsystem or pathway that their identifiers have in BiGG, VMH, KEGG or MetaCyc, so a group may be only a fragment of its pathway.

1. cob(I)yrinic acid a,c-diamide adenosyltransferase, EC 2.5.1.17
   ATP + Cob(I)yrinate a,c diamide + H+ → Adenosyl cobyrinate diamide + triphosphate(5-)  (cytosol)
   Genes: 546273.3.peg.1307 or 546273.3.peg.201 or 546273.3.peg.550 or 546273.3.peg.780

2. ferroxidase, EC 1.16.3.1
   4 Fe2+ + 4 H+ + O2 → 4 Fe3+ + 2 H2O  (cytosol)
   Genes: g.2193.peg.947

3. precorrin-3B C17-methyltransferase, EC 2.1.1.131
   S-Adenosyl-L-methionine + Precorrin 3B → S-Adenosyl-L-homocysteine + 3 H+ + Precorrin 4  (cytosol)
   Genes: g.2193.peg.241

4. precorrin-4 C11-methyltransferase, EC 2.1.1.133
   S-Adenosyl-L-methionine + Precorrin 4 → S-Adenosyl-L-homocysteine + H+ + Precorrin 5  (cytosol)
   Genes: g.2193.peg.984

5. precorrin-2 C20-methyltransferase, EC 2.1.1.130
   S-Adenosyl-L-methionine + dihydrosirohydrochlorin → S-Adenosyl-L-homocysteine + H+ + Precorrin 3 A  (cytosol)
   Genes: g.2193.peg.405

6. precorrin-6A reductase, EC 1.3.1.54
   H+ + NADPH + Precorrin 6A → NADP+ + Precorrin 6B  (cytosol)
   Genes: g.2193.peg.30

7. precorrin-6Y C5,15-methyltransferase (decarboxylating), EC 2.1.1.132
   2 S-Adenosyl-L-methionine + Precorrin 6B → 2 S-Adenosyl-L-homocysteine + CO2 + 2 H+ + Precorrin 8  (cytosol)
   Genes: g.2193.peg.632 or g.2193.peg.767

8. Hydrogenobyrinate  <=> Hydrogenobyrinate a,c diamide, EC 6.3.5.9, 6.3.5.11
   2 ATP + 2 L-glutamine + H2O + Hydrogenobyrinate → 2 ADP + 2 L-glutamate(1-) + H+ + Hydrogenobyrinate a,c diamide + Diphosphate  (cytosol)
   Genes: g.2193.peg.176

Subsystem: Porphyrin and chlorophyll metabolism